A KEGG organism pathway
Organism: Elizabethkingia sp. JS20170427COW (Prokaryotes > Bacteria > Bacteroidota > Elizabethkingia)
Projected from a reference pathway through KEGG orthologs, so not all of it need apply to this organism.

Reaction sequence 1
1. D-Fructose 6-phosphate + D-Glyceraldehyde 3-phosphate <=> D-Erythrose 4-phosphate + D-Xylulose 5-phosphate (R01067, EC 2.2.1.1). Catalysed by transketolase: FGE20_01260, FGE20_01265.
2. D-Erythrose 4-phosphate + D-Fructose 6-phosphate <=> Sedoheptulose 7-phosphate + D-Glyceraldehyde 3-phosphate. Sedoheptulose 7-phosphate + D-Glyceraldehyde 3-phosphate <=> D-Erythrose 4-phosphate + D-Fructose 6-phosphate (R08575, EC 2.2.1.2). Catalysed by transaldolase: fsa (FGE20_08555).
3. Sedoheptulose 7-phosphate + D-Glyceraldehyde 3-phosphate <=> D-Ribose 5-phosphate + D-Xylulose 5-phosphate (R01641, EC 2.2.1.1). Catalysed by transketolase: FGE20_01260, FGE20_01265.
4. D-Xylulose 5-phosphate <=> D-Ribulose 5-phosphate. D-Ribulose 5-phosphate <=> D-Xylulose 5-phosphate (R01529, EC 5.1.3.1). Catalysed by ribulose-phosphate 3-epimerase: FGE20_09635.
5. D-Ribulose 5-phosphate <=> D-Ribose 5-phosphate. D-Ribose 5-phosphate <=> D-Ribulose 5-phosphate (R01056, EC 5.3.1.6). Catalysed by ribose 5-phosphate isomerase B: rpiB (FGE20_04975).

Reaction sequence 2 (genes listed for only part of it)
1. beta-D-Glucose 6-phosphate => D-Glucono-1,5-lactone 6-phosphate. Reaction R02736 or R10907. No gene is listed for this step.
2. D-Glucono-1,5-lactone 6-phosphate => 6-Phospho-D-gluconate. D-Glucono-1,5-lactone 6-phosphate + H2O <=> 6-Phospho-D-gluconate (R02035, EC 3.1.1.31). Catalysed by 6-phosphogluconolactonase: FGE20_09240.
3. 6-Phospho-D-gluconate => D-Ribulose 5-phosphate. Reaction R01528 or R10221. No gene is listed for this step.
4. D-Ribulose 5-phosphate <=> D-Xylulose 5-phosphate. Reaction R01529 (FGE20_09635), as in step 4 of reaction sequence 1.
5. From the product of step 3: D-Ribulose 5-phosphate <=> D-Ribose 5-phosphate. Reaction R01056 (rpiB), as in step 5 of reaction sequence 1.
6. D-Ribose 5-phosphate + D-Xylulose 5-phosphate <=> Sedoheptulose 7-phosphate + D-Glyceraldehyde 3-phosphate. Reaction R01641 (FGE20_01260, FGE20_01265), as in step 3 of reaction sequence 1.
7. Sedoheptulose 7-phosphate + D-Glyceraldehyde 3-phosphate <=> D-Erythrose 4-phosphate + D-Fructose 6-phosphate. Reaction R08575 (fsa), as in step 2 of reaction sequence 1.
8. D-Erythrose 4-phosphate + D-Xylulose 5-phosphate <=> D-Fructose 6-phosphate + D-Glyceraldehyde 3-phosphate. Reaction R01067 (FGE20_01260, FGE20_01265), as in step 1 of reaction sequence 1.
9. D-Fructose 6-phosphate <=> alpha-D-Glucose 6-phosphate. alpha-D-Glucose 6-phosphate <=> D-Fructose 6-phosphate (R13199, EC 5.3.1.9). Catalysed by glucose-6-phosphate isomerase: FGE20_05505.
10. alpha-D-Glucose 6-phosphate <=> beta-D-Glucose 6-phosphate (R02739, EC 5.3.1.9). Catalysed by glucose-6-phosphate isomerase: FGE20_05505.

Reaction sequence 3 (genes listed for only part of it)
1. D-Ribulose 5-phosphate + Formaldehyde <=> D-arabino-Hex-3-ulose 6-phosphate. Reaction R05338. No gene is listed for this step.
2. D-arabino-Hex-3-ulose 6-phosphate <=> D-Fructose 6-phosphate. Reaction R05339. No gene is listed for this step.
3. D-Fructose 6-phosphate => D-Fructose 1,6-bisphosphate. ATP + D-Fructose 6-phosphate <=> ADP + D-Fructose 1,6-bisphosphate (R00756, EC 2.7.1.11). Catalysed by 6-phosphofructokinase 1: pfkA (FGE20_03135).
4. D-Fructose 1,6-bisphosphate <=> D-Glyceraldehyde 3-phosphate. D-Fructose 1,6-bisphosphate <=> Glycerone phosphate + D-Glyceraldehyde 3-phosphate (R01068, EC 4.1.2.13). Catalysed by fructose-bisphosphate aldolase, class II: fbaA (FGE20_05195).

Further reactions
  2-Dehydro-3-deoxy-6-phospho-D-gluconate <=> D-Glyceraldehyde 3-phosphate + Pyruvate (R05605, EC 4.1.2.14). Catalysed by 2-dehydro-3-deoxyphosphogluconate aldolase / (4S)-4-hydroxy-2-oxoglutarate aldolase: FGE20_03920.
  D-Ribose 5-phosphate <=> 5-Phospho-alpha-D-ribose 1-diphosphate. ATP + D-Ribose 5-phosphate <=> AMP + 5-Phospho-alpha-D-ribose 1-diphosphate (R01049, EC 2.7.6.1). Catalysed by ribose-phosphate pyrophosphokinase: FGE20_04850.
  2-Dehydro-3-deoxy-D-gluconate => 2-Dehydro-3-deoxy-6-phospho-D-gluconate. ATP + 2-Dehydro-3-deoxy-D-gluconate <=> ADP + 2-Dehydro-3-deoxy-6-phospho-D-gluconate (R01541, EC 2.7.1.45). Catalysed by 2-dehydro-3-deoxygluconokinase: FGE20_03925.
  D-Fructose 1,6-bisphosphate => D-Fructose 6-phosphate. D-Fructose 1,6-bisphosphate + H2O <=> D-Fructose 6-phosphate + Orthophosphate (R00762, EC 3.1.3.11). Catalysed by fructose-1,6-bisphosphatase I: FGE20_07280.
  alpha-D-Glucose 6-phosphate <=> beta-D-Fructose 6-phosphate (R02740, EC 5.3.1.9). Catalysed by glucose-6-phosphate isomerase: FGE20_05505.
  D-Ribose <=> D-Ribose 5-phosphate. ATP + D-Ribose <=> ADP + D-Ribose 5-phosphate (R01051, EC 2.7.1.15). Catalysed by ribokinase: FGE20_02925.
  alpha-D-Ribose 1-phosphate <=> D-Ribose 5-phosphate (R01057, EC 5.4.2.2). Catalysed by phosphoglucomutase: FGE20_01210.
  2-Deoxy-D-ribose 5-phosphate <=> D-Glyceraldehyde 3-phosphate. 2-Deoxy-D-ribose 5-phosphate <=> D-Glyceraldehyde 3-phosphate + Acetaldehyde (R01066, EC 4.1.2.4). Catalysed by deoxyribose-phosphate aldolase: deoC (FGE20_10475).
  Deoxyribose <=> 2-Deoxy-D-ribose 5-phosphate. 2-Deoxy-D-ribose 5-phosphate + ADP <=> Deoxyribose + ATP (R02750, EC 2.7.1.15). Catalysed by ribokinase: FGE20_02925.

Name of this pathway: Pentose phosphate pathway - Elizabethkingia sp. JS20170427COW
KEGG pathway elt00030
Class: Metabolism > Carbohydrate metabolism

Modules complete in this genome
  PRPP biosynthesis, ribose-5P => PRPP (M00005)
  Pentose phosphate pathway, non-oxidative phase, fructose-6P => ribose-5P (M00007)
